De Novo Triacylglycerol Biosynthesis TG(22:2(13Z,16Z)/20:3(5Z,8Z,11Z)/22:4(7Z,10Z,13Z,16Z)) (PW175301)

Organism: Rattus norvegicus
Category: Metabolic
Propagated by homology from PW025960

Description:
A triglyceride (TG, triacylglycerol, TAG, or triacylglyceride) is an ester derived from glycerol and three fatty acids. Triglycerides are the main constituents of body fat in humans and other animals, as well as vegetable fat. They are also present in the blood to enable the bidirectional transference of adipose fat and blood glucose from the liver, and are a major component of human skin oils. (Wikipedia) De novo biosynthesis of triglycerides is also known as the phosphatidic acid pathway, and it is mainly associated with the liver and adipose tissue. All membrane-localized enzymes are coloured dark green in the image. First, dihydroxyacetone phosphate (or glycerone phosphate) from glycolysis is used by the cytosolic enzyme glycerol-3-phosphate dehydrogenase [NAD(+)] to synthesize sn-glycerol 3-phosphate. Second, the mitochondrial outer membrane enzyme glycerol-3-phosphate acyltransferase esterifies an acyl-group to the sn-1 position of sn-glycerol 3-phosphate to form 1-acyl-sn-glycerol 3-phosphate (lysophosphatidic acid or LPA). The next three steps are localized to the endoplasmic reticulum membrane. The enzyme 1-acyl-sn-glycerol-3-phosphate acyltransferase converts LPA into phosphatidic acid (1,2-diacyl-sn-glycerol 3-phosphate) by esterifying an acyl-group to the sn-2 position of the glycerol backbone. Next, magnesium-dependent phosphatidate phosphatase catalyzes the conversion of phosphatidic acid into diacylglycerol. Last, the enzyme diacylglycerol O-acyltransferase synthesizes triacylglycerol from diacylglycerol and a fatty acyl-CoA.

Proteins:
Glycerol-3-phosphate dehydrogenase [NAD(+)], cytoplasmic (Gpd1, Q5I0F4)

Metabolites:
Adrenoyl-CoA; Coenzyme A; DG(22:2(13Z,16Z)/20:3(5Z,8Z,11Z)/0:0); Dihydroxyacetone phosphate; Docosadienoyl-CoA; Glycerol 3-phosphate; Hydrogen Ion; LysoPA(22:2(13Z,16Z)/0:0); Meadoyl-CoA; NAD; NADH; PA(22:2(13Z,16Z)/20:3(5Z,8Z,11Z)); Phosphate; TG(22:2(13Z,16Z)/20:3(5Z,8Z,11Z)/22:4(7Z,10Z,13Z,16Z)); Water

Reactions among these elements:
1. Dihydroxyacetone phosphate + NADH => Glycerol 3-phosphate + NAD; catalyst: Glycerol-3-phosphate dehydrogenase [NAD(+)], cytoplasmic
2. Docosadienoyl-CoA + Glycerol 3-phosphate => Coenzyme A + LysoPA(22:2(13Z,16Z)/0:0); catalyst: Glycerol-3-phosphate acyltransferase (Gpat2)
3. LysoPA(22:2(13Z,16Z)/0:0) + Meadoyl-CoA => Coenzyme A + PA(22:2(13Z,16Z)/20:3(5Z,8Z,11Z)); catalyst: 1-Acyl-sn-glycerol-3-phosphate acyltransferase
4. PA(22:2(13Z,16Z)/20:3(5Z,8Z,11Z)) + Water => DG(22:2(13Z,16Z)/20:3(5Z,8Z,11Z)/0:0) + Phosphate; catalyst: Phosphatidate phosphatase
5. DG(22:2(13Z,16Z)/20:3(5Z,8Z,11Z)/0:0) + Adrenoyl-CoA => TG(22:2(13Z,16Z)/20:3(5Z,8Z,11Z)/22:4(7Z,10Z,13Z,16Z)) + Coenzyme A; catalyst: Diacylglycerol O-acyltransferase